# RNA polymerase - Mannheimia haemolytica D171
KEGG pathway mham03020
Organism: Mannheimia haemolytica D171 (Prokaryotes > Bacteria > other Gammaproteobacteria > Mannheimia)
Derived from the reference map by orthology, which does not show that the pathway is active here.
Class: Genetic Information Processing > Transcription

## Genes
  rpoB (J450_06030): DNA-directed RNA polymerase subunit beta [K03043; EC 2.7.7.6]
  J450_06020: DNA-directed RNA polymerase subunit beta' [K03046; EC 2.7.7.6]
  J450_08045: DNA-directed RNA polymerase subunit alpha [K03040; EC 2.7.7.6]
  J450_08885: DNA-directed RNA polymerase subunit omega [K03060; EC 2.7.7.6]
